One subsystem of Path2Models BMID000000141633, a genome-scale metabolic model of Gloeobacter violaceus (strain PCC 7421): 26 reactions and 33 genes.
The model assigns no subsystems; reactions are grouped by the KEGG pathway of their KEGG reaction, so a group may be only a fragment of its pathway. Arrows are two-way because the pipeline did not curate directions.

1. ATP:L-aspartate 4-phosphotransferase, EC 2.7.2.4
   ATP + L-aspartate(1-) ⇌ 4-phosphonato-L-aspartic acid(2-) + ADP  (intracellular)
   Genes: gll1774 or MetaCyc_GH9A_1797_MONOMER

2. L-Aspartate-4-semialdehyde:NADP+ oxidoreductase (phosphorylating), EC 1.2.1.11
   H(+) + 4-phosphonato-L-aspartic acid(2-) + NADPH ⇌ L-aspartate 4-semialdehyde + NADP(+) + phosphate  (intracellular)
   Genes: glr1017 or MetaCyc_GH9A_1026_MONOMER

3. L-Homoserine:NAD+ oxidoreductase, EC 1.1.1.3
   H(+) + NADH(2-) + L-aspartate 4-semialdehyde ⇌ L-homoserine zwitterion + NAD(+)  (intracellular)
   Genes: gvip559

4. L-homoserine:NADP+ oxidoreductase, EC 1.1.1.3
   H(+) + L-aspartate 4-semialdehyde + NADPH ⇌ L-homoserine zwitterion + NADP(+)  (intracellular)
   Genes: gvip559 or MetaCyc_GH9A_4347_MONOMER

5. Acetyl-CoA:L-homoserine O-acetyltransferase, EC 2.3.1.31
   CoA + O-acetyl-L-homoserine zwitterion ⇌ acetyl-CoA(4-) + L-homoserine zwitterion  (intracellular)
   Genes: gll2500

6. acetyl-CoA:L-serine O-acetyltransferase, EC 2.3.1.30
   CoA + O-acetyl-L-serine zwitterion ⇌ acetyl-CoA(4-) + L-serine  (intracellular)
   Genes: gll1785 or gvip346 or MetaCyc_GH9A_1808_MONOMER or MetaCyc_GH9A_2545_MONOMER

7. L-Serine hydro-lyase, EC 4.3.1.17
   2-aminoacrylic acid + H2O ⇌ L-serine  (intracellular)
   Genes: glr2358

8. L-serine hydro-lyase (adding homocysteine; L-cystathionine-forming), EC 4.2.1.22
   H2O + L-cystathionine dizwitterion ⇌ homocysteine zwitterion + L-serine  (intracellular)
   Genes: MetaCyc_GH9A_773_MONOMER or MetaCyc_GH9A_806_MONOMER

9. 5-Methyltetrahydrofolate:L-homocysteine S-methyltransferase, EC 2.1.1.13, 2.1.1.14
   L-methionine zwitterion + (6S)-5,6,7,8-tetrahydrofolate ⇌ homocysteine zwitterion + 5-methyltetrahydrofolate(2-)  (intracellular)
   Genes: gvip051 or MetaCyc_GH9A_480_MONOMER

10. S-Adenosyl-L-homocysteine hydrolase, EC 3.3.1.1
   S-adenosyl-L-homocysteine + H2O ⇌ homocysteine zwitterion + adenosine  (intracellular)
   Genes: glr3183 or MetaCyc_GH9A_3223_MONOMER

11. S-Adenosyl-L-methionine:L-homocysteine S-methyltransferase, EC 2.1.1.-, 2.1.1.10
   H(+) + S-adenosyl-L-homocysteine + L-methionine zwitterion ⇌ homocysteine zwitterion + S-adenosyl-L-methionine  (intracellular)
   Genes: gvip051

12. ATP:L-methionine S-adenosyltransferase, EC 2.5.1.6
   H2O + ATP + L-methionine zwitterion ⇌ diphosphate(3-) + S-adenosyl-L-methionine + phosphate  (intracellular)
   Genes: gll2577 or MetaCyc_GH9A_3160_MONOMER or MetaCyc_GH9A_2609_MONOMER

13. Trimethylaminoacetate:L-homosysteine S-methyltransferase, EC 2.1.1.5
   homocysteine zwitterion + betaine ⇌ N,N-dimethylglycine zwitterion + L-methionine zwitterion  (intracellular)
   Genes: gvip051

14. 5-Methyltetrahydropteroyltri-L-glutamate:L-homocysteine S-methyltransferase, EC 2.1.1.14
   homocysteine zwitterion + 5-methyltetrahydropteroyltri-L-glutamate(4-) ⇌ tetrahydropteroyltri-L-glutamate(4-) + L-methionine zwitterion  (intracellular)
   Genes: gvip051

15. L-cystathionine L-homocysteine-lyase (deaminating; pyruvate-forming), EC 4.4.1.8
   H2O + L-cystathionine dizwitterion ⇌ homocysteine zwitterion + NH4(+) + pyruvate  (intracellular)
   Genes: MetaCyc_GH9A_4000_MONOMER

16. L-cystathionine cysteine-lyase (deaminating; 2-oxobutanoate-forming), EC 4.4.1.1
   H2O + L-cystathionine dizwitterion ⇌ NH4(+) + 2-oxobutanoate + L-cysteine zwitterion  (intracellular)

17. O3-acetyl-L-serine:hydrogen-sulfide 2-amino-2-carboxyethyltransferase, EC 2.5.1.47, 2.5.1.49, 2.5.1.65, 4.2.99.8
   acetate + L-cysteine zwitterion ⇌ O-acetyl-L-serine zwitterion + hydrogen sulfide  (intracellular)
   Genes: gll0765 or gvip092 or MetaCyc_GH9A_773_MONOMER or MetaCyc_GH9A_806_MONOMER

18. O3-Acetyl-L-serine acetate-lyase (adding hydrogen sulfide), EC 2.5.1.47, 2.5.1.48
   H(+) + S-sulfo-L-cysteine + acetate ⇌ trioxidosulfanidosulfate(1-) + O-acetyl-L-serine zwitterion  (intracellular)
   Genes: gll0765 or MetaCyc_GH9A_773_MONOMER or MetaCyc_GH9A_806_MONOMER

19. L-cysteine:2-oxoglutarate aminotransferase, EC 2.6.1.1
   2-oxoglutarate + L-cysteine zwitterion ⇌ 3-mercaptopyruvate + glutamate(1-)  (intracellular)
   Genes: glr2600

20. 3-Mercaptolactate:NAD+ oxidoreductase, EC 1.1.1.27
   H(+) + NADH(2-) + 3-mercaptopyruvate ⇌ NAD(+) + 3-Mercaptolactate  (intracellular)
   Genes: gll3324

21. L-Cysteine:2-oxoglutarate aminotransferase, EC 2.6.1.1, 2.6.1.3
   2-oxoglutarate + L-cysteine zwitterion ⇌ 3-mercaptopyruvate + L-glutamate  (intracellular)
   Genes: glr2600

22. L-cysteate:2-oxoglutarate aminotransferase, EC 2.6.1.1
   2-oxoglutarate + L-cysteate(1-) ⇌ 3-sulfonatopyruvate(2-) + L-glutamate  (intracellular)
   Genes: glr2600 or MetaCyc_GH9A_2632_MONOMER or MetaCyc_GH9A_3514_MONOMER or MetaCyc_GH9A_4159_MONOMER

23. 3-sulfino-L-alanine:2-oxoglutarate aminotransferase, EC 2.6.1.-, 2.6.1.1
   2-oxoglutarate + 3-sulfino-L-alanine ⇌ 3-sulfinyl-pyruvate + L-glutamate  (intracellular)
   Genes: glr2600

24. O-Succinyl-L-homoserine succinate-lyase (adding cysteine), EC 2.5.1.48, 4.2.99.9
   H(+) + succinate(2-) + L-cystathionine dizwitterion ⇌ L-cysteine zwitterion + O-succinyl-L-homoserinate(1-)  (intracellular)

25. 5-Methylthio-5-deoxy-D-ribose-1-phosphate ketol-isomerase, EC 5.3.1.23
   S-methyl-5-thio-alpha-D-ribose 1-phosphate(2-) ⇌ S-methyl-5-thio-D-ribulose 1-phosphate(2-)  (intracellular)
   Genes: gll0195 or MetaCyc_GH9A_197_MONOMER

26. S-methyl-5'-thioadenosine:phosphate S-methyl-5-thio-alpha-D-ribosyl-transferase, EC 2.4.2.28
   adenine + S-methyl-5-thio-alpha-D-ribose 1-phosphate(2-) ⇌ 5'-S-methyl-5'-thioadenosine + phosphate  (intracellular)
   Genes: gll2424 or MetaCyc_GH9A_2453_MONOMER

Subsystem: Cysteine and methionine metabolism